One subsystem of Strepto (27410/group-assignment-2021-Group-69420-lycopene-production-in-S.cerevisiae), a genome-scale metabolic model of an organism or community that the file does not name: 16 reactions and 19 genes.
The model file names no subsystems; reactions are grouped by the subsystem or pathway that their identifiers have in BiGG, VMH, KEGG or MetaCyc, so a group may be only a fragment of its pathway.

1. Allantoate amidinohydrolase  reversible, EC 3.5.3.4
   Allantoate + H2O ⇌ (-)-Ureidoglycolate + Urea  (cytosol)
   Genes: WP_011028750.1 or WP_011030765.1

2. Phosphoribosylpyrophosphate synthetase, EC 2.7.6.1
   ATP + Alpha-D-Ribose 5-phosphate ⇌ AMP + H+ + 5-Phospho-alpha-D-ribose 1-diphosphate  (cytosol)
   Genes: WP_003975691.1 or WP_011027351.1

3. ATP phosphoribosyltransferase, EC 2.4.2.17
   ATP + 5-Phospho-alpha-D-ribose 1-diphosphate → Diphosphate + 1-(5-Phosphoribosyl)-ATP  (cytosol)
   Genes: WP_003977387.1

4. Phosphoribosyl-ATP pyrophosphatase, EC 3.6.1.31
   H2O + 1-(5-Phosphoribosyl)-ATP → H+ + Diphosphate + 1-(5-Phosphoribosyl)-AMP  (cytosol)
   Genes: WP_011027788.1

5. Phosphoribosyl-AMP cyclohydrolase, EC 3.5.4.19
   H2O + 1-(5-Phosphoribosyl)-AMP → 1-(5-Phosphoribosyl)-5-[(5-phosphoribosylamino)methylideneamino]imidazole-4-carboxamide  (cytosol)
   Genes: WP_003976772.1

6. 1-(5-phosphoribosyl)-5-[(5-phosphoribosylamino)methylideneamino)imidazole-4-carboxamide isomerase, EC 5.3.1.16
   1-(5-Phosphoribosyl)-5-[(5-phosphoribosylamino)methylideneamino]imidazole-4-carboxamide ⇌ 5-[(5-phospho-1-deoxyribulos-1-ylamino)methylideneamino]-1-(5-phosphoribosyl)imidazole-4-carboxamide  (cytosol)
   Genes: WP_003976766.1

7. Imidazole-glycerol-3-phosphate synthase, EC 4.1.3.-
   L-Glutamine + 5-[(5-phospho-1-deoxyribulos-1-ylamino)methylideneamino]-1-(5-phosphoribosyl)imidazole-4-carboxamide → 5-Amino-1-(5-Phospho-D-ribosyl)imidazole-4-carboxamide + D-erythro-1-(Imidazol-4-yl)glycerol 3-phosphate + L-Glutamate + H+  (cytosol)
   Genes: WP_003976768.1

8. Imidazoleglycerol-phosphate dehydratase, EC 4.2.1.19
   D-erythro-1-(Imidazol-4-yl)glycerol 3-phosphate → H2O + 3-(Imidazol-4-yl)-2-oxopropyl phosphate  (cytosol)
   Genes: WP_003976763.1

9. Histidinol-phosphate transaminase, EC 2.6.1.9
   L-Glutamate + 3-(Imidazol-4-yl)-2-oxopropyl phosphate → 2-Oxoglutarate + L-Histidinol phosphate  (cytosol)
   Genes: WP_003976762.1 or WP_011029330.1 or WP_134112056.1

10. Histidinol-phosphatase, EC 3.1.3.15
   H2O + L-Histidinol phosphate → L-Histidinol + Phosphate  (cytosol)
   Genes: WP_003972533.1

11. Histidinol dehydrogenase, EC 1.1.1.23
   H2O + L-Histidinol + 2 Nicotinamide adenine dinucleotide → 3 H+ + L-Histidine + 2 Nicotinamide adenine dinucleotide - reduced  (cytosol)
   Genes: WP_011028117.1

12. Histidase r, EC 4.3.1.3
   L-Histidine → Ammonium + Urocanate  (cytosol)
   Genes: WP_003974041.1

13. Urocanase, EC 4.2.1.49
   H2O + Urocanate → 4-Imidazolone-5-propanoate  (cytosol)
   Genes: WP_011028751.1

14. Imidazolonepropionase, EC 3.5.2.7
   H2O + 4-Imidazolone-5-propanoate → H+ + N-Formimidoyl-L-glutamate  (cytosol)
   Genes: WP_011028748.1

15. FORGLUIH, EC 3.5.3.13
   2 H+ + H2O + N-Formimidoyl-L-glutamate → Ammonia + N-Formyl-L-glutamate  (cytosol)
   Genes: WP_011028749.1

16. N-Formyl-L-glutamate amidohydrolase, EC 3.5.1.68
   H2O + N-Formyl-L-glutamate → Formate + L-Glutamate + 2 H+  (cytosol)

Subsystem: Histidine metabolism